Isoquinoline alkaloid biosynthesis in Saccharomonospora viridis (strain ATCC 15386 / DSM 43017 / JCM 3036 / NBRC 12207 / P101)
Subsystem of Path2Models BMID000000140287, a genome-scale metabolic model of Saccharomonospora viridis (strain ATCC 15386 / DSM 43017 / JCM 3036 / NBRC 12207 / P101). It holds 2 reactions and 3 genes.
The model assigns no subsystems; reactions are grouped by the KEGG pathway of their KEGG reaction, so a group may be only a fragment of its pathway. Arrows are two-way because the pipeline did not curate directions.

1. L-tyrosine:2-oxoglutarate aminotransferase, EC 2.6.1.1, 2.6.1.5, 2.6.1.57, 2.6.1.9
   2-oxoglutarate + L-tyrosine zwitterion ⇌ 3-(4-hydroxyphenyl)pyruvate + L-glutamate  (intracellular)
   Genes: Svir_23570 or Svir_01830 or Svir_10880

2. L-Tyrosine:oxygen oxidoreductase (deaminating), EC 1.4.3.2
   H(+) + H2O + dioxygen + L-tyrosine zwitterion ⇌ H(+) + NH4(+) + 3-(4-hydroxyphenyl)pyruvate + hydrogen peroxide  (intracellular)
   Genes: Svir_01830 or Svir_10880 or Svir_23570